One subsystem of 40041.89 (emmamglass/Bacterial_Pathogens_GENRE_Database), a genome-scale metabolic model of Streptococcus equi subsp. zooepidemicus: 10 reactions and 10 genes.
The model file names no subsystems; reactions are grouped by the subsystem or pathway that their identifiers have in BiGG, VMH, KEGG or MetaCyc, so a group may be only a fragment of its pathway.
Identifiers like sezo:SeseC_00836 are KEGG genes, often of other species, which seem to stand in for this genome's matching genes.

1. SN38 glucuronide glucuronosohydrolase, EC 3.2.1.31
   SN-38G + H2O ⇌ SN-38 + beta-D-Glucuronic acid  (cytosol)
   Genes: sezo:SeseC_00836

2. 5-fluorouridine:phosphate alpha-D-ribosyltransferase, EC 2.4.2.3
   Ribose 1-phosphate + 5-FU → 5-Fluorouridine + Phosphate  (cytosol)
   Genes: spoa:EQM13_03920

3. ATP:5-fluorouridine 5'-phosphotransferase, EC 2.7.1.48
   ATP + 5-Fluorouridine ⇌ 5-Fluorouridine monophosphate + ADP + H+  (cytosol)
   Genes: seq:SZO_07110 or sez:Sez_0672

4. 5'-deoxy-5-fluorocytidine aminohydrolase, EC 3.5.4.5
   5'-Deoxy-5-fluorocytidine + H2O + H+ ⇌ Doxifluridine + NH3  (cytosol)
   Genes: sagp:V193_04415 or sez:Sez_0935

5. 6-Methylthiopurine 5'-Monophosphate Ribonucleotide:Diphosphate Phospho-D-Ribosyltransferase, EC 2.4.2.8
   6-Methylmercaptopurine + PRPP ⇌ 6-Methylthioinosine-5'-monophosphate + PPi + H+  (cytosol)
   Genes: sez:Sez_0013

6. 6-Thioinosine 5'-Monophosphate:Diphosphate Phospho-D-Ribosyltransferase, EC 2.4.2.8
   Mercaptopurine + PRPP ⇌ 6-Thioinosine 5'-monophosphate + PPi + H+  (cytosol)
   Genes: sez:Sez_0013

7. 6-thioinosine 5'-monophosphate:NAD+ oxidoreductase, EC 1.1.1.205
   H2O + NAD + 6-Thioinosine 5'-monophosphate ⇌ 6-Thioxanthine 5'-monophosphate + NADH + H+  (cytosol)
   Genes: seu:SEQ_2230

8. 6-Thioxanthine 5'-Monophosphate:L-Glutamine Amido-Ligase (Amp-Forming), EC 6.3.5.2
   6-Thioxanthine 5'-monophosphate + H2O + ATP + L-Glutamine ⇌ 6-Thioguanosine monophosphate + PPi + AMP + L-Glutamate + 3 H+  (cytosol)
   Genes: seq:SZO_09540

9. 6-Thioguanosine Monophosphate:Diphosphate Phospho-D-Ribosyltransferase, EC 2.4.2.8
   Thioguanine + PRPP ⇌ PPi + H+ + 6-Thioguanosine monophosphate  (cytosol)
   Genes: sez:Sez_0013

10. ATP:5-fluorodeoxyuridine 5'-phosphotransferase, EC 2.7.1.21
   Floxuridine + ATP ⇌ 5-Fluorodeoxyuridine monophosphate + ADP + H+  (cytosol)
   Genes: sez:Sez_1031

Genes: sezo:SeseC_00836, spoa:EQM13_03920, sagp:V193_04415, sez:Sez_0935, seq:SZO_09540, sez:Sez_0013, seq:SZO_07110, sez:Sez_0672, seu:SEQ_2230, sez:Sez_1031

Subsystem: Drug metabolism - other enzymes